SRR9205931.asm1 (Gibbons-Lab/2021_microbiome_course_data): Methionine Metabolism
Organism: an organism or community that the file does not name
31 reactions and 21 genes.
The model file names no subsystems; reactions are grouped by the subsystem or pathway that their identifiers have in BiGG, VMH, KEGG or MetaCyc, so a group may be only a fragment of its pathway.

1. Acireductone dioxygenase (ARD_1), EC 1.13.11.54
   1,2-Dihydroxy-5-(methylthio)pent-1-en-3-one + O2 => 4-Methylthio-2-oxobutanoate + Formate + H+  (cytosol)

2. Methionine transaminase (ARAT), EC 2.6.1.5, 2.6.1.57
   4-Methylthio-2-oxobutanoate + L-Glutamate <=> 2-Oxoglutarate + H+ + L-Methionine  (cytosol)
   Genes: k141_18_26

3. Methionine adenosyltransferase (METAT), EC 2.5.1.6
   ATP + H2O + L-Methionine => S-Adenosyl-L-methionine + Phosphate + Diphosphate  (cytosol)
   Genes: k141_10_95

4. Cytosine 5 methyltransferase (CYTOM), EC 2.1.1.37
   S-Adenosyl-L-methionine + Cytosine <=> 5-Methylcytosine + S-Adenosyl-L-homocysteine + H+  (cytosol)
   Genes: k141_27_51

5. S-adenosylhomocysteine nucleosidase (AHCYSNS), EC 3.2.2.9
   S-Adenosyl-L-homocysteine + H2O => Adenine + S-Ribosyl-L-homocysteine  (cytosol)
   Genes: k141_31_46

6. S-ribosylhomocysteine cleavage enzyme (RHCCE), EC 4.4.1.21
   S-Ribosyl-L-homocysteine => 4,5-dihydroxy-2,3-pentanedione + L-Homocysteine  (cytosol)

7. Autoinducer-2 kinase (AI2K)
   ATP + 4,5-dihydroxy-2,3-pentanedione => ADP + (4S)-4-hydroxy-5-phosphonooxypentane-2,3-dione + H+  (cytosol)

8. Phospho-AI-2 isomerase (PAI2I)
   (4S)-4-hydroxy-5-phosphonooxypentane-2,3-dione => 3-hydroxy-5-phosphonooxypentane-2,4-dione  (cytosol)
   Genes: k141_14_107

9. 3-hydroxy-2,4-pentadione 5-phosphate thiolase (PAI2T)
   CoA + 3-hydroxy-5-phosphonooxypentane-2,4-dione => Acetyl-CoA + Dihydroxyacetone phosphate  (cytosol)
   Genes: k141_31_59

10. Homoserine O trans acetylase (HSERTA), EC 2.3.1.31
   Acetyl-CoA + L-Homoserine => O Acetyl L homoserine + CoA  (cytosol)
   Genes: k141_18_30 or k141_68_159

11. O acetylhomoserine  thiol  lyase (AHSERL), EC 2.5.1.49
   O Acetyl L homoserine + Methanethiol => Acetate + H+ + L-Methionine  (cytosol)
   Genes: k141_68_159 or (k141_68_159 and k141_70_9)

12. HCYSS2
   Acetate + H+ + L-Homocysteine + Sulfite + Oxidized thioredoxin => O Acetyl L homoserine + Reduced thioredoxin + Thiosulfate  (cytosol)
   Genes: k141_68_159

13. O acetylhomoserine  thiol  lyase (AHSERL2), EC 2.5.1.49
   O Acetyl L homoserine + Hydrogen sulfide => Acetate + H+ + L-Homocysteine  (cytosol)
   Genes: k141_68_159

14. Metb1 (rev) (METB1), EC 2.5.1.48
   O Acetyl L homoserine + L-Cysteine <=> Acetate + L-Cystathionine + H+  (cytosol)
   Genes: k141_68_159

15. Cystathionine g lyase (CYSTGL), EC 4.4.1.1
   L-Cystathionine + H2O => 2-Oxobutanoate + L-Cysteine + Ammonium  (cytosol)
   Genes: k141_68_159 or k141_73_144

16. O-succinylhomoserine lyase (L-cysteine) (SHSL1), EC 2.5.1.48
   L-Cysteine + O-Succinyl-L-homoserine => L-Cystathionine + H+ + Succinate  (cytosol)
   Genes: k141_68_159 or k141_73_144

17. Cystathionine b-lyase (CYSTL), EC 4.4.1.8
   L-Cystathionine + H2O => L-Homocysteine + Ammonium + Pyruvate  (cytosol)
   Genes: k141_15_16 or k141_68_159 or k141_73_144 or k141_73_145

18. Adenosylhomocysteinase (AHCi), EC 3.3.1.1
   S-Adenosyl-L-homocysteine + H2O <=> Adenosine + L-Homocysteine  (cytosol)
   Genes: k141_14_262

19. Cystathionine beta synthase (CYSTS), EC 4.2.1.22
   L-Homocysteine + L-Serine => L-Cystathionine + H2O  (cytosol)
   Genes: k141_67_51

20. Homocysteine S-methyltransferase (HCYSMT), EC 2.1.1.10
   S-Adenosyl-L-methionine + L-Homocysteine => S-Adenosyl-L-homocysteine + H+ + L-Methionine  (cytosol)
   Genes: k141_56_204 or k141_74_221

21. Methionine g lyase (METGL), EC 4.4.1.11
   H2O + L-Methionine => 2-Oxobutanoate + Methanethiol + Ammonium  (cytosol)
   Genes: k141_68_159

22. Methionine oxidation (spontaneous) (METOX1s)
   Hydrogen peroxide + L-Methionine => H2O + L-Methionine Sulfoxide  (cytosol)
   Genes: none (spontaneous)

23. L-methionine-S-oxide reductase (METSOXR1), EC 1.8.4.13, 1.8.4.14
   L-Methionine Sulfoxide + Reduced thioredoxin => H2O + L-Methionine + Oxidized thioredoxin  (cytosol)
   Genes: k141_16_56 or k141_24_75 or k141_56_223 or (k141_16_56 and k141_24_75) or (k141_16_56 and k141_61_16) or (k141_56_223 and k141_61_16)

24. Methionine oxidation 2 (spontaneous) (METOX2s)
   Hydrogen peroxide + L-Methionine => H2O + L-methionine-R-sulfoxide  (cytosol)
   Genes: none (spontaneous)

25. L-methionine-R-sulfoxide reductase (METSOXR2), EC 1.8.4.14
   L-methionine-R-sulfoxide + Reduced thioredoxin => H2O + L-Methionine + Oxidized thioredoxin  (cytosol)
   Genes: k141_16_56 or k141_24_75 or k141_56_223 or (k141_16_56 and k141_24_75) or (k141_16_56 and k141_61_16) or (k141_56_223 and k141_61_16)

26. MS_1
   L-Homocysteine + 5 Methyltetrahydropteroyltri L glutamate C25H36N8O12 <=> Tetrahydropteroyltri L glutamate C24H34N8O12 + L-Methionine  (cytosol)
   Genes: k141_39_147

27. Methionine synthase (METS), EC 2.1.1.13
   5-Methyltetrahydrofolate + L-Homocysteine => H+ + L-Methionine + 5,6,7,8-Tetrahydrofolate  (cytosol)
   Genes: k141_56_204

28. O succinylhomoserine lyase  H2S (SHSL2), EC 2.5.1.-, 2.5.1.48
   Hydrogen sulfide + O-Succinyl-L-homoserine <=> L-Homocysteine + Succinate + H+  (cytosol)
   Genes: k141_68_159

29. O-succinylhomoserine lyase (H2S) (SHSL2r), EC 2.5.1.-, 2.5.1.48
   Hydrogen sulfide + O-Succinyl-L-homoserine <=> H+ + L-Homocysteine + Succinate  (cytosol)
   Genes: k141_68_159

30. Homoserine O-succinyltransferase (HSST), EC 2.3.1.46
   L-Homoserine + Succinyl-CoA => CoA + O-Succinyl-L-homoserine  (cytosol)
   Genes: k141_18_30

31. O succinylhomoserine lyase  elimination   reversible (SHSL4r), EC 2.5.1.48, 4.2.99.9
   H2O + O-Succinyl-L-homoserine => 2-Oxobutanoate + H+ + Ammonium + Succinate  (cytosol)
   Genes: k141_68_159